Plant polysaccharide degradation in Escherichia coli P0298942 10
Subsystem of AGORA2 Escherichia coli P0298942 10, a genome-scale metabolic model of Escherichia coli P0298942 10, version 2.01. It holds 3 reactions and 1 gene.

- H2O + Melibiose -> D-Galactose + D-glucose in the cytosol. a-galactosidase (melibiose) (EC 3.2.1.22), encoded by ECP029894210_RS24365. MetaNetX MNXR93706.
- H2O + Stachyose <-> D-Galactose + Raffinose in the cytosol. a-galactosidase (stachyose) (EC 3.2.1.22), encoded by ECP029894210_RS24365. MetaNetX MNXR35877.
- H2O + Raffinose -> D-Galactose + Sucrose in the cytosol. Raffinose galactohydrolase (EC 3.2.1.22), encoded by ECP029894210_RS24365. MetaNetX MNXR32322.